Pyrimidine metabolism in Latilactobacillus curvatus
Subsystem of Latilactobacillus_curvatus_ELA214059_testmultiplegenomes (TheMEMOLab/SalmonMicrobialGenomeAtlas_SMGA), a genome-scale metabolic model of Latilactobacillus curvatus. It holds 49 reactions and 28 genes.
The model file names no subsystems; reactions are grouped by the subsystem or pathway that their identifiers have in BiGG, VMH, KEGG or MetaCyc, so a group may be only a fragment of its pathway.

1. ATP UDP phosphotransferase (R_rxn00117), EC 2.7.4.6
   ATP + UDP -> ADP + UTP  (cytosol)
   Genes: unknown gene

2. UTP cytidine 5 phosphotransferase (R_rxn00368), EC 2.7.1.48
   UTP + Cytidine -> H+ + UDP + CMP  (cytosol)
   Genes: Latilactobacillus_curvatus_ELA214059__testmultiplegenomes.RAST.CDS.476

3. UTP ammonia ligase ADP forming (R_rxn00410), EC 6.3.4.2
   ATP + Ammonium + UTP -> ADP + Phosphate + 2 H+ + CTP  (cytosol)
   Genes: Latilactobacillus_curvatus_ELA214059__testmultiplegenomes.RAST.CDS.263

4. 2 Deoxyuridine 5 triphosphate oxydized thioredoxin 2 oxidoreductase (R_rxn05235), EC 1.17.4.2
   CTP + Reduced thioredoxin -> H2O + DCTP + Oxidized thioredoxin  (cytosol)
   Genes: Latilactobacillus_curvatus_ELA214059__testmultiplegenomes.RAST.CDS.638

5. dCTP uridine 5 phosphotransferase (R_rxn01674), EC 2.7.1.48
   Uridine + DCTP <-> H+ + UMP + DCDP  (cytosol)
   Genes: Latilactobacillus_curvatus_ELA214059__testmultiplegenomes.RAST.CDS.476

6. ATP dCMP phosphotransferase (R_rxn01219), EC 2.7.4.14, 2.7.4.25
   ATP + H+ + DCMP <-> ADP + DCDP  (cytosol)
   Genes: Latilactobacillus_curvatus_ELA214059__testmultiplegenomes.RAST.CDS.379

7. dCTP cytidine 5 phosphotransferase (R_rxn01705), EC 2.7.1.48
   Cytidine + DCTP <-> H+ + CMP + DCDP  (cytosol)
   Genes: Latilactobacillus_curvatus_ELA214059__testmultiplegenomes.RAST.CDS.476

8. ATP UMP phosphotransferase (R_rxn00119), EC 2.7.4.14, 2.7.4.22, 2.7.4.4
   ATP + H+ + UMP <-> ADP + UDP  (cytosol)
   Genes: Latilactobacillus_curvatus_ELA214059__testmultiplegenomes.RAST.CDS.1140

9. ITP uridine 5 phosphotransferase (R_rxn00715), EC 2.7.1.48
   ITP + Uridine <-> H+ + UMP + IDP  (cytosol)
   Genes: Latilactobacillus_curvatus_ELA214059__testmultiplegenomes.RAST.CDS.476

10. ITP cytidine 5 phosphotransferase (R_rxn00707), EC 2.7.1.48
   Cytidine + ITP <-> H+ + CMP + IDP  (cytosol)
   Genes: Latilactobacillus_curvatus_ELA214059__testmultiplegenomes.RAST.CDS.476

11. dATP uridine 5 phosphotransferase (R_rxn01129), EC 2.7.1.48
   Uridine + DATP <-> H+ + UMP + DADP  (cytosol)
   Genes: Latilactobacillus_curvatus_ELA214059__testmultiplegenomes.RAST.CDS.476

12. dATP cytidine 5 phosphotransferase (R_rxn01128), EC 2.7.1.48
   Cytidine + DATP <-> H+ + CMP + DADP  (cytosol)
   Genes: Latilactobacillus_curvatus_ELA214059__testmultiplegenomes.RAST.CDS.476

13. dGTP uridine 5 phosphotransferase (R_rxn01370), EC 2.7.1.48
   Uridine + DGTP <-> H+ + UMP + DGDP  (cytosol)
   Genes: Latilactobacillus_curvatus_ELA214059__testmultiplegenomes.RAST.CDS.476

14. dGTP cytidine 5 phosphotransferase (R_rxn01510), EC 2.7.1.48
   Cytidine + DGTP <-> H+ + CMP + DGDP  (cytosol)
   Genes: Latilactobacillus_curvatus_ELA214059__testmultiplegenomes.RAST.CDS.476

15. dUTP uridine 5 phosphotransferase (R_rxn01679), EC 2.7.1.48
   Uridine + DUTP <-> H+ + UMP + DUDP  (cytosol)
   Genes: Latilactobacillus_curvatus_ELA214059__testmultiplegenomes.RAST.CDS.476

16. ATP dUMP phosphotransferase (R_rxn01517), EC 2.7.4.4, 2.7.4.9
   ATP + H+ + DUMP <-> ADP + DUDP  (cytosol)
   Genes: Latilactobacillus_curvatus_ELA214059__testmultiplegenomes.RAST.CDS.209

17. dUTP cytidine 5 phosphotransferase (R_rxn01706), EC 2.7.1.48
   Cytidine + DUTP <-> H+ + CMP + DUDP  (cytosol)
   Genes: Latilactobacillus_curvatus_ELA214059__testmultiplegenomes.RAST.CDS.476

18. NADPH oxidized thioredoxin oxidoreductase (R_rxn05289), EC 1.6.4.5, 1.8.1.9
   H+ + NADPH + Oxidized thioredoxin <-> NADP+ + Reduced thioredoxin  (cytosol)
   Genes: Latilactobacillus_curvatus_ELA214059__testmultiplegenomes.RAST.CDS.1563 or Latilactobacillus_curvatus_ELA214059__testmultiplegenomes.RAST.CDS.1417

19. 2 Deoxyuridine 5 triphosphate oxydized thioredoxin 2 oxidoreductase (R_rxn05236), EC 1.17.4.2
   UTP + Reduced thioredoxin -> H2O + DUTP + Oxidized thioredoxin  (cytosol)
   Genes: Latilactobacillus_curvatus_ELA214059__testmultiplegenomes.RAST.CDS.638

20. dUTP nucleotidohydrolase (R_rxn01519), EC 3.6.1.19, 3.6.1.23
   H2O + DUTP -> 2 H+ + Diphosphate + DUMP  (cytosol)
   Genes: Latilactobacillus_curvatus_ELA214059__testmultiplegenomes.RAST.CDS.78

21. 5 10 Methylenetetrahydrofolate dUMP C methyltransferase (R_rxn01520), EC 2.1.1.45
   5,10-Methylenetetrahydrofolate + DUMP -> 7,8-Dihydrofolate + DTMP  (cytosol)
   Genes: Latilactobacillus_curvatus_ELA214059__testmultiplegenomes.RAST.CDS.364

22. ATP dTMP phosphotransferase (R_rxn01513), EC 2.7.4.12, 2.7.4.13, 2.7.4.9
   ATP + H+ + DTMP <-> ADP + DTDP  (cytosol)
   Genes: Latilactobacillus_curvatus_ELA214059__testmultiplegenomes.RAST.CDS.209

23. ATP dTDP phosphotransferase (R_rxn01512), EC 2.7.4.6
   ATP + DTDP -> ADP + DTTP  (cytosol)
   Genes: unknown gene

24. dTTP cytidine 5 phosphotransferase (R_rxn01515), EC 2.7.1.48
   Cytidine + DTTP -> H+ + CMP + DTDP  (cytosol)
   Genes: Latilactobacillus_curvatus_ELA214059__testmultiplegenomes.RAST.CDS.476

25. dTTP uridine 5 phosphotransferase (R_rxn01516), EC 2.7.1.48
   Uridine + DTTP -> H+ + UMP + DTDP  (cytosol)
   Genes: Latilactobacillus_curvatus_ELA214059__testmultiplegenomes.RAST.CDS.476

26. 2 Deoxyuridine 5 diphosphate oxidized thioredoxin 2 oxidoreductase (R_rxn06075), EC 1.17.4.1
   UDP + Reduced thioredoxin -> H2O + DUDP + Oxidized thioredoxin  (cytosol)
   Genes: Latilactobacillus_curvatus_ELA214059__testmultiplegenomes.RAST.CDS.1005 and Latilactobacillus_curvatus_ELA214059__testmultiplegenomes.RAST.CDS.303 and Latilactobacillus_curvatus_ELA214059__testmultiplegenomes.RAST.CDS.302

27. 2 Deoxycytidine diphosphate oxidized thioredoxin 2 oxidoreductase (R_rxn06076), EC 1.17.4.1
   CDP + Reduced thioredoxin -> H2O + DCDP + Oxidized thioredoxin  (cytosol)
   Genes: Latilactobacillus_curvatus_ELA214059__testmultiplegenomes.RAST.CDS.1005 and Latilactobacillus_curvatus_ELA214059__testmultiplegenomes.RAST.CDS.302 and Latilactobacillus_curvatus_ELA214059__testmultiplegenomes.RAST.CDS.303

28. UTP L glutamine amido ligase ADP forming (R_rxn00412), EC 6.3.4.2
   ATP + H2O + L-Glutamine + UTP -> ADP + Phosphate + 2 H+ + L-Glutamate + CTP  (cytosol)
   Genes: Latilactobacillus_curvatus_ELA214059__testmultiplegenomes.RAST.CDS.263

29. UTP uridine 5 phosphotransferase (R_rxn00712), EC 2.7.1.48
   UTP + Uridine -> H+ + UDP + UMP  (cytosol)
   Genes: Latilactobacillus_curvatus_ELA214059__testmultiplegenomes.RAST.CDS.476

30. ATP CMP phosphotransferase (R_rxn00364), EC 2.7.4.14, 2.7.4.25
   ATP + H+ + CMP <-> ADP + CDP  (cytosol)
   Genes: Latilactobacillus_curvatus_ELA214059__testmultiplegenomes.RAST.CDS.379

31. ATP cytidine 5 phosphotransferase (R_rxn00365), EC 2.7.1.-, 2.7.1.213, 2.7.1.48
   ATP + Cytidine -> ADP + H+ + CMP  (cytosol)
   Genes: Latilactobacillus_curvatus_ELA214059__testmultiplegenomes.RAST.CDS.476

32. GTP cytidine 5 phosphotransferase (R_rxn00369), EC 2.7.1.-, 2.7.1.48
   GTP + Cytidine -> H+ + GDP + CMP  (cytosol)
   Genes: Latilactobacillus_curvatus_ELA214059__testmultiplegenomes.RAST.CDS.476

33. hydrogen carbonate L glutamine amido ligase ADP forming carbamate phosphorylating (R_rxn00414), EC 6.3.5.5
   2 ATP + H2O + L-Glutamine + Bicarbonate -> 2 ADP + Phosphate + 2 H+ + L-Glutamate + Carbamoyl phosphate  (cytosol)
   Genes: Latilactobacillus_curvatus_ELA214059__testmultiplegenomes.RAST.CDS.317 and Latilactobacillus_curvatus_ELA214059__testmultiplegenomes.RAST.CDS.316

34. carbamoyl phosphate L aspartate carbamoyltransferase (R_rxn01018), EC 2.1.3.2
   Carbamoyl phosphate + L-Aspartate -> Phosphate + H+ + N-Carbamoyl-L-aspartate  (cytosol)
   Genes: Latilactobacillus_curvatus_ELA214059__testmultiplegenomes.RAST.CDS.314

35. S dihydroorotate amidohydrolase (R_rxn01465), EC 3.5.2.3
   H2O + dhor_S <-> H+ + N-Carbamoyl-L-aspartate  (cytosol)
   Genes: Latilactobacillus_curvatus_ELA214059__testmultiplegenomes.RAST.CDS.315

36. ATP uridine 5 phosphotransferase (R_rxn00709), EC 2.7.1.48
   ATP + Uridine -> ADP + H+ + UMP  (cytosol)
   Genes: Latilactobacillus_curvatus_ELA214059__testmultiplegenomes.RAST.CDS.476

37. GTP uridine 5 phosphotransferase (R_rxn00713), EC 2.7.1.48
   GTP + Uridine -> H+ + UMP + GDP  (cytosol)
   Genes: Latilactobacillus_curvatus_ELA214059__testmultiplegenomes.RAST.CDS.476

38. Uridine ribohydrolase (R_rxn00797), EC 3.2.2.3, 3.2.2.8
   H2O + Uridine <-> Uracil + D-Ribose  (cytosol)
   Genes: Latilactobacillus_curvatus_ELA214059__testmultiplegenomes.RAST.CDS.140

39. Cytidine ribohydrolase (R_rxn01541), EC 3.2.2.3, 3.2.2.8
   H2O + Cytidine <-> Cytosine + D-Ribose  (cytosol)
   Genes: Latilactobacillus_curvatus_ELA214059__testmultiplegenomes.RAST.CDS.140

40. Cytosine aminohydrolase (R_rxn00717), EC 3.5.4.1
   H2O + H+ + Cytosine -> Ammonium + Uracil  (cytosol)
   Genes: Latilactobacillus_curvatus_ELA214059__testmultiplegenomes.RAST.CDS.1538

41. UMP diphosphate phospho alpha D ribosyltransferase (R_rxn00711), EC 2.4.2.9
   5-Phospho-alpha-D-ribose 1-diphosphate + Uracil -> H+ + Diphosphate + UMP  (cytosol)
   Genes: Latilactobacillus_curvatus_ELA214059__testmultiplegenomes.RAST.CDS.698 and Latilactobacillus_curvatus_ELA214059__testmultiplegenomes.RAST.CDS.312

42. 5 Methylcytosine aminohydrolase (R_rxn01025), EC 3.5.4.1
   H2O + H+ + 5mtc -> Ammonium + Thymine  (cytosol)
   Genes: Latilactobacillus_curvatus_ELA214059__testmultiplegenomes.RAST.CDS.1538

43. ATP thymidine 5 phosphotransferase (R_rxn01143), EC 2.7.1.21
   ATP + Thymidine -> ADP + H+ + DTMP  (cytosol)
   Genes: Latilactobacillus_curvatus_ELA214059__testmultiplegenomes.RAST.CDS.703

44. dCMP aminohydrolase (R_rxn01217), EC 3.5.4.12
   H2O + H+ + DCMP -> Ammonium + DUMP  (cytosol)
   Genes: Latilactobacillus_curvatus_ELA214059__testmultiplegenomes.RAST.CDS.919

45. 2 Deoxycytidine 5 monophosphate phosphohydrolase (R_rxn01218), EC 3.1.3.-, 3.1.3.5
   H2O + DCMP -> Phosphate + Deoxycytidine  (cytosol)
   Genes: Latilactobacillus_curvatus_ELA214059__testmultiplegenomes.RAST.CDS.1565

46. S dihydroorotate NAD plus oxidoreductase (R_rxn01361), EC 1.3.1.14, 1.3.3.2
   NAD+ + dhor_S <-> H+ + NADH + Orotate  (cytosol)
   Genes: Latilactobacillus_curvatus_ELA214059__testmultiplegenomes.RAST.CDS.318 or Latilactobacillus_curvatus_ELA214059__testmultiplegenomes.RAST.CDS.319

47. Orotidine 5 phosphate diphosphate phospho alpha D ribosyl transferase (R_rxn01362), EC 2.4.2.10
   5-Phospho-alpha-D-ribose 1-diphosphate + Orotate -> H+ + Diphosphate + Orotidine 5'-phosphate  (cytosol)
   Genes: Latilactobacillus_curvatus_ELA214059__testmultiplegenomes.RAST.CDS.321

48. orotidine 5 phosphate carboxy lyase UMP forming (R_rxn00710), EC 4.1.1.23
   H+ + Orotidine 5'-phosphate -> CO2 + UMP  (cytosol)
   Genes: Latilactobacillus_curvatus_ELA214059__testmultiplegenomes.RAST.CDS.320

49. ATP deoxyuridine 5 phosphotransferase (R_rxn01518), EC 2.7.1.21
   ATP + Deoxyuridine -> ADP + H+ + DUMP  (cytosol)
   Genes: Latilactobacillus_curvatus_ELA214059__testmultiplegenomes.RAST.CDS.703

Genes: Latilactobacillus_curvatus_ELA214059__testmultiplegenomes.RAST.CDS.1140, Latilactobacillus_curvatus_ELA214059__testmultiplegenomes.RAST.CDS.379, Latilactobacillus_curvatus_ELA214059__testmultiplegenomes.RAST.CDS.476, Latilactobacillus_curvatus_ELA214059__testmultiplegenomes.RAST.CDS.263, Latilactobacillus_curvatus_ELA214059__testmultiplegenomes.RAST.CDS.317, Latilactobacillus_curvatus_ELA214059__testmultiplegenomes.RAST.CDS.316, Latilactobacillus_curvatus_ELA214059__testmultiplegenomes.RAST.CDS.320, Latilactobacillus_curvatus_ELA214059__testmultiplegenomes.RAST.CDS.698, Latilactobacillus_curvatus_ELA214059__testmultiplegenomes.RAST.CDS.312, Latilactobacillus_curvatus_ELA214059__testmultiplegenomes.RAST.CDS.1538, Latilactobacillus_curvatus_ELA214059__testmultiplegenomes.RAST.CDS.140, Latilactobacillus_curvatus_ELA214059__testmultiplegenomes.RAST.CDS.314, Latilactobacillus_curvatus_ELA214059__testmultiplegenomes.RAST.CDS.703, Latilactobacillus_curvatus_ELA214059__testmultiplegenomes.RAST.CDS.919, Latilactobacillus_curvatus_ELA214059__testmultiplegenomes.RAST.CDS.1565, Latilactobacillus_curvatus_ELA214059__testmultiplegenomes.RAST.CDS.318, Latilactobacillus_curvatus_ELA214059__testmultiplegenomes.RAST.CDS.319, Latilactobacillus_curvatus_ELA214059__testmultiplegenomes.RAST.CDS.321, Latilactobacillus_curvatus_ELA214059__testmultiplegenomes.RAST.CDS.315, Latilactobacillus_curvatus_ELA214059__testmultiplegenomes.RAST.CDS.209, Latilactobacillus_curvatus_ELA214059__testmultiplegenomes.RAST.CDS.78, Latilactobacillus_curvatus_ELA214059__testmultiplegenomes.RAST.CDS.364, Latilactobacillus_curvatus_ELA214059__testmultiplegenomes.RAST.CDS.638, Latilactobacillus_curvatus_ELA214059__testmultiplegenomes.RAST.CDS.1563, Latilactobacillus_curvatus_ELA214059__testmultiplegenomes.RAST.CDS.1417, Latilactobacillus_curvatus_ELA214059__testmultiplegenomes.RAST.CDS.1005, Latilactobacillus_curvatus_ELA214059__testmultiplegenomes.RAST.CDS.303, Latilactobacillus_curvatus_ELA214059__testmultiplegenomes.RAST.CDS.302